blankName (JBiaggi/GECKO): Transport, ER membrane to mitochondrial membrane
Organism: Yarrowia lipolytica CLIB122
8 reactions.

reaction | equation | compartment | EC | gene rule | PMID
phosphatidate transport, ER membrane-mitochondrial membrane | phosphatidate [endoplasmic reticulum membrane] => phosphatidate [mitochondrial membrane] | several | - | - | -
phosphatidate transport, ER membrane-mitochondrial membrane (reversible) | phosphatidate [mitochondrial membrane] => phosphatidate [endoplasmic reticulum membrane] | several | - | - | -
phosphatidyl-L-serine transport, ER membrane-mitochondrial membrane | phosphatidyl-L-serine [endoplasmic reticulum membrane] => phosphatidyl-L-serine [mitochondrial membrane] | several | - | - | -
phosphatidyl-L-serine transport, ER membrane-mitochondrial membrane (reversible) | phosphatidyl-L-serine [mitochondrial membrane] => phosphatidyl-L-serine [endoplasmic reticulum membrane] | several | - | - | -
phosphatidylethanolamine transport, mitochondrial membrane-ER membrane | phosphatidylethanolamine [mitochondrial membrane] => phosphatidylethanolamine [endoplasmic reticulum membrane] | several | - | - | -
phosphatidylethanolamine transport, mitochondrial membrane-ER membrane (reversible) | phosphatidylethanolamine [endoplasmic reticulum membrane] => phosphatidylethanolamine [mitochondrial membrane] | several | - | - | -
phosphatidylcholine transport, ER membrane-mitochondrial membrane | phosphatidylcholine [endoplasmic reticulum membrane] => phosphatidylcholine [mitochondrial membrane] | several | - | - | -
phosphatidylcholine transport, ER membrane-mitochondrial membrane (reversible) | phosphatidylcholine [mitochondrial membrane] => phosphatidylcholine [endoplasmic reticulum membrane] | several | - | - | -